One subsystem of AGORA2 Escherichia coli FRIK920, a genome-scale metabolic model of Escherichia coli FRIK920, version 2.01: 15 reactions and 21 genes.

reaction | equation | compartment | EC | gene rule | PMID
2-dehydro-3-deoxy-6-phosphogalactonate aldolase | 2-Dehydro-3-deoxy-D-galactonate 6-phosphate <-> Glyceraldehyde 3-phosphate + Pyruvate | cytosol | 4.1.2.21 | ECFRIK920_RS22360 | -
Tagatose-bisphosphate aldolase | D-Tagatose 1,6-biphosphate <-> Dihydroxyacetone phosphate + Glyceraldehyde 3-phosphate | cytosol | 4.1.2.40 | ECFRIK920_RS22750 | -
galactose-6-phosphate isomerase | 6-Phospho-D-galactose <-> D-Tagatose 6-phosphate | cytosol | 5.3.1.26 | WP_000151715.1 or ECFRIK920_RS01795 | -
Galactitol-1-phosphate dehydrogenase | Galactitol 1-phosphate + Nicotinamide adenine dinucleotide <-> proton + Nicotinamide adenine dinucleotide - reduced + D-Tagatose 6-phosphate | cytosol | 1.1.1.251 | (WP_000844219.1 or ECFRIK920_RS16085) or (WP_000844219.1 or ECFRIK920_RS16085) | -
galactitol-1-phosphate:NAD+ oxidoreductase | Galactitol 1-phosphate + Nicotinamide adenine dinucleotide <-> L-Tagatose 6-phosphate + Nicotinamide adenine dinucleotide - reduced | cytosol | - | ECFRIK920_RS16085 or WP_000844219.1 | -
3-Ketolactose galactohydrolase | 3-Ketolactose + Water <-> 3-Keto-beta-D-galactose + beta D-glucose | cytosol | - | ECFRIK920_RS03515 or WP_000177948.1 | -
b-galactosidase | Water + Lactose -> D-Galactose + D-glucose | cytosol | 3.2.1.23 | (WP_000177948.1 or ECFRIK920_RS03515) or (ECFRIK920_RS03515 or WP_000177948.1) | -
D-Galactose:NAD+ 1-oxidoreductase | D-Galactose + proton + Nicotinamide adenine dinucleotide - reduced <-> galactitol + Nicotinamide adenine dinucleotide | cytosol | - | WP_001186359.1 | -
D-Galactose:NADP+ 1-Oxidoreductase | D-Galactose + proton + Nicotinamide adenine dinucleotide phosphate - reduced <-> galactitol + Nicotinamide adenine dinucleotide phosphate | cytosol | 1.1.1.21 | WP_001186359.1 | -
Galactokinase | ATP + D-Galactose -> ADP + D-galactopyranose 1-phosphate + proton | cytosol | 2.7.1.6 | ECFRIK920_RS05630 or WP_000053415.1 | -
Galactose-1-Phosphate Uridylyltransferase | D-galactopyranose 1-phosphate + proton + UTP <-> Diphosphate + UDP-D-galactose(2-) | cytosol | 2.7.7.10, 2.7.7.64 | WP_000191541.1 or ECFRIK920_RS05635 | -
UDPglucose 4-Epimerase | UDPglucose <-> UDP-D-galactose(2-) | cytosol | 5.1.3.2 | ECFRIK920_RS05640 or ECFRIK920_RS15635 or WP_001265443.1 | -
UDPglucose-Hexose-1-Phosphate Uridylyltransferase | D-galactopyranose 1-phosphate + UDPglucose <-> D-Glucose 1-phosphate + UDP-D-galactose(2-) | cytosol | 2.7.7.12 | - | -
UTP-Glucose-1-Phosphate Uridylyltransferase | D-Glucose 1-phosphate + proton + UTP <-> Diphosphate + UDPglucose | cytosol | 2.7.7.9 | WP_000718995.1 or WP_000183060.1 or ECFRIK920_RS10250 or ECFRIK920_RS15630 | -
1,4-Lactone hydroxyacylhydrolase | 1,4-Lactone + Water <-> 4-Hydroxyacid + proton | cytosol | - | WP_000635546.1 | -

Subsystem: Galactose metabolism